AGORA 1.03 Actinomyces turicensis ACS-279-V-Col4: Vitamin B6 metabolism
Organism: Actinomyces turicensis ACS-279-V-Col4
8 reactions and 6 genes.

1. Erythrose 4-phosphate dehydrogenase, EC 1.2.1.72
   D-Erythrose 4-phosphate + H2O + NAD+ ⇌ 4-Phospho-D-erythronate + 2 H+ + NADH  (cytosol)
   Genes: 883077.3.peg.855

2. Erythronate 4-phosphate (4per) dehydrogenase, EC 1.1.1.290
   4-Phospho-D-erythronate + NAD+ ⇌ H+ + NADH + 2-Oxo-3-hydroxy-4-phosphobutanoate  (cytosol)
   Genes: 883077.3.peg.1511

3. O-Phospho-4-hydroxy-L-threonine:2-oxoglutarate aminotransferase, EC 2.6.1.52
   L-glutamate(1-) + 2-Oxo-3-hydroxy-4-phosphobutanoate ⇌ 2-Oxoglutarate + O-Phospho-4-hydroxy-L-threonine  (cytosol)
   Genes: 883077.3.peg.644

4. 4-Hydroxy-L-threonine synthase, EC 4.2.3, 4.2.3.1
   H2O + O-Phospho-4-hydroxy-L-threonine → 4-Hydroxy-L-threonine + phosphate  (cytosol)
   Genes: g.28017.CDS.24

5. Pyridoxine biosynthesis glutamine amidotransferase
   Glyceraldehyde 3-phosphate + L-glutamine + D-ribulose 5-phosphate(2-) → L-glutamate(1-) + 3 H2O + H+ + phosphate + Pyridoxal 5-phosphate  (cytosol)
   Genes: 883077.3.peg.909

6. Pyridoxamine Kinase, EC 2.7.1.35
   ATP + Pyridoxamine → ADP + H+ + Pyridoxamine 5-phosphate  (cytosol)
   Genes: g.28017.CDS.1615

7. Pyridoxal Kinase, EC 2.7.1.35
   ATP + Pyridoxal → ADP + H+ + Pyridoxal 5-phosphate  (cytosol)
   Genes: g.28017.CDS.1615

8. Pyridoxine Kinase, EC 2.7.1.35
   ATP + Pyridoxine → ADP + H+ + Pyridoxine 5-phosphate  (cytosol)
   Genes: g.28017.CDS.1615